Achromobacter xylosoxidans GCA_001810925.1 (cristalzucsd/Achromobacter_xylosoxidans): Murein Biosynthesis
Organism: Achromobacter xylosoxidans
14 reactions and 11 genes.
The model file names no subsystems; reactions are grouped by the subsystem or pathway that their identifiers have in BiGG, VMH, KEGG or MetaCyc, so a group may be only a fragment of its pathway.

1. Murein polymerizing transglycosylase (MPTG)
   2 Undecaprenyl-diphospho-N-acetylmuramoyl-(N-acetylglucosamine)-L-ala-D-glu-meso-2,6-diaminopimeloyl-D-ala-D-ala [cytoplasm] => 2 H+ [cytoplasm] + Two linked disacharide pentapeptide murein units (uncrosslinked, middle of chain) [periplasm] + 2 Undecaprenyl diphosphate [cytoplasm]
   Genes: (G_OFL45820__46__1 and G_OFL39715__46__1) or (G_OFL40184__46__1 and G_OFL45820__46__1) or (G_OFL39961__46__1 and G_OFL45820__46__1)

2. Murein polymerizing transglycosylase 2 (three linked units) (MPTG2)
   Two linked disacharide pentapeptide murein units (uncrosslinked, middle of chain) [periplasm] + Undecaprenyl-diphospho-N-acetylmuramoyl-(N-acetylglucosamine)-L-ala-D-glu-meso-2,6-diaminopimeloyl-D-ala-D-ala [cytoplasm] => H+ [cytoplasm] + Undecaprenyl diphosphate [cytoplasm] + Three linked disacharide pentapeptide murein units (uncrosslinked, middle of chain) [periplasm]
   Genes: (G_OFL45820__46__1 and G_OFL39715__46__1) or (G_OFL40184__46__1 and G_OFL45820__46__1) or (G_OFL39961__46__1 and G_OFL45820__46__1)

3. Murein crosslinking transpeptidase 1A:(A2pm->D-ala) (periplasm) (MCTP2App)
   Three linked disacharide pentapeptide murein units (uncrosslinked, middle of chain) => Three disacharide linked murein units (pentapeptide crosslinked tetrapeptide (A2pm->D-ala) tetrapeptide corsslinked tetrapeptide (A2pm->D-ala)) (middle of chain) + 2 D-Alanine  (periplasm)
   Genes: G_OFL37948__46__1 and G_OFL45816__46__1 and G_OFL40184__46__1

4. Murein D,D-carboxypeptidase (murein5px4px4p) (periplasm) (MDDCP2pp), EC 3.4.16.4
   H2O + Three disacharide linked murein units (pentapeptide crosslinked tetrapeptide (A2pm->D-ala) tetrapeptide corsslinked tetrapeptide (A2pm->D-ala)) (middle of chain) => D-Alanine + Three disacharide linked murein units (tetrapeptide crosslinked tetrapeptide (A2pm->D-ala) & tetrapeptide corsslinked tetrapeptide (A2pm->D-ala)) (middle of chain)  (periplasm)
   Genes: G_OFL39358__46__1 or G_OFL33374__46__1 or G_OFL33374__46__1 or G_OFL37948__46__1 or G_OFL34352__46__1

5. Murein D,D-carboxypeptidase (murein5p5p) (periplasm) (MDDCP3pp), EC 3.4.16.4
   Two linked disacharide pentapeptide murein units (uncrosslinked, middle of chain) + H2O => Two linked disacharide pentapeptide and tetrapeptide murein units (uncrosslinked, middle of chain) + D-Alanine  (periplasm)
   Genes: G_OFL39358__46__1 or G_OFL33374__46__1 or G_OFL33374__46__1 or G_OFL37948__46__1 or G_OFL34352__46__1

6. Murein D,D-carboxypeptidase (murein5p4p) (periplasm) (MDDCP4pp), EC 3.4.16.4
   H2O + Two linked disacharide pentapeptide and tetrapeptide murein units (uncrosslinked, middle of chain) => Two linked disacharide tetrapeptide murein units (uncrosslinked, middle of chain) + D-Alanine  (periplasm)
   Genes: G_OFL39358__46__1 or G_OFL33374__46__1 or G_OFL33374__46__1 or G_OFL37948__46__1 or G_OFL34352__46__1

7. Murein L,D-carboxypeptidase (murein4p4p) (periplasm) (MLDCP1Bpp), EC 3.4.17.13
   H2O + Two linked disacharide tetrapeptide murein units (uncrosslinked, middle of chain) => D-Alanine + Two linked disacharide tetrapeptide and tripeptide murein units (uncrosslinked, middle of chain)  (periplasm)
   Genes: G_OFL41370__46__1 or G_OFL36281__46__1

8. Murein L,D-carboxypeptidase (murein4p3p) (periplasm) (MLDCP2Bpp), EC 3.4.17.13
   H2O + Two linked disacharide tetrapeptide and tripeptide murein units (uncrosslinked, middle of chain) => Two linked disacharide tripeptide murein units (uncrosslinked, middle of chain) + D-Alanine  (periplasm)
   Genes: G_OFL41370__46__1 or G_OFL36281__46__1

9. Murein L,D-carboxypeptidase (murein5p5p) (periplasm) (MLDCP2App), EC 3.4.17.13
   Two linked disacharide pentapeptide murein units (uncrosslinked, middle of chain) + H2O => D-Alanyl-D-alanine + Two linked disacharide pentapeptide and tripeptide murein units (uncrosslinked, middle of chain)  (periplasm)
   Genes: G_OFL41370__46__1 or G_OFL36281__46__1

10. Murein D,D-carboxypeptidase (murein5p3p) (periplasm) (MDDCP5pp), EC 3.4.16.4
   H2O + Two linked disacharide pentapeptide and tripeptide murein units (uncrosslinked, middle of chain) => D-Alanine + Two linked disacharide tetrapeptide and tripeptide murein units (uncrosslinked, middle of chain)  (periplasm)
   Genes: G_OFL39358__46__1 or G_OFL33374__46__1 or G_OFL33374__46__1 or G_OFL37948__46__1 or G_OFL34352__46__1

11. Murein crosslinking transpeptidase 1A:(A2pm->D-ala) (periplasm) (MCTP1App)
   Two linked disacharide pentapeptide murein units (uncrosslinked, middle of chain) => Two disacharide linked murein units, pentapeptide crosslinked tetrapeptide (A2pm->D-ala) (middle of chain) + D-Alanine  (periplasm)
   Genes: G_OFL37948__46__1 and G_OFL45816__46__1 and G_OFL40184__46__1

12. Murein D,D-carboxypeptidase (murein5px4p) (periplasm) (MDDCP1pp), EC 3.4.16.4
   H2O + Two disacharide linked murein units, pentapeptide crosslinked tetrapeptide (A2pm->D-ala) (middle of chain) => Two disacharide linked murein units, tetrapeptide corsslinked tetrapeptide (A2pm->D-ala) (middle of chain) + D-Alanine  (periplasm)
   Genes: G_OFL39358__46__1 or G_OFL34352__46__1 or G_OFL33374__46__1 or G_OFL39358__46__1 or G_OFL34352__46__1 or G_OFL39358__46__1 or G_OFL34352__46__1

13. Murein L,D-carboxypeptidase (murein5px4p) (periplasm) (MLDCP1App), EC 3.4.17.13
   H2O + Two disacharide linked murein units, pentapeptide crosslinked tetrapeptide (A2pm->D-ala) (middle of chain) => Two disacharide linked murein units, tripeptide crosslinked tetrapeptide (A2pm->D-ala) (middle of chain) + D-Alanyl-D-alanine  (periplasm)
   Genes: G_OFL41370__46__1 or G_OFL36281__46__1

14. Murein L,D-carboxypeptidase (murein5px3p) (periplasm) (MLDCP3App), EC 3.4.17.13
   H2O + Two disacharide linked murein units, pentapeptide corsslinked tripeptide (A2pm->A2pm) (middle of chain) => D-Alanyl-D-alanine + Two disacharide linked murein units, tripeptide crosslinked tripeptide (A2pm->A2pm) (middle of chain)  (periplasm)
   Genes: G_OFL41370__46__1 or G_OFL36281__46__1